ecMouseGEM_batch (ecModels, model): Nucleotide metabolism (part 2 of 4)
Organism: an organism that the file does not name
575 reactions and 155 genes.

91. (No8)
   1.6667e-06 prot_Q9D2C6 + pmet_MA-R07161 + 1.6667e-06 prot_O08740 + 1.6667e-06 prot_O35134 + 1.6667e-06 prot_P08775 + 1.6667e-06 prot_P52432 + 1.6667e-06 prot_P59470 + 1.6667e-06 prot_P60898 + 1.6667e-06 prot_P61219 + 1.6667e-06 prot_P62488 + 1.6667e-06 prot_P62876 + 1.6667e-06 prot_P70700 + 1.6667e-06 prot_P97304 + 1.6667e-06 prot_P97760 + 1.6667e-06 prot_Q80UW8 + 1.6667e-06 prot_Q8BKF1 + 1.6667e-06 prot_Q8CFI7 + 1.6667e-06 prot_Q8K202 + 1.6667e-06 prot_Q8R3F9 + 1.6667e-06 prot_Q91WD1 + 1.6667e-06 prot_Q921X6 + 1.6667e-06 prot_Q923G2 + 1.6667e-06 prot_Q9CQZ7 + 1.6667e-06 prot_Q9CZT4 + 1.6667e-06 prot_Q9D0D3 + 1.6667e-06 prot_Q9D483 + 1.6667e-06 prot_Q9D7M8 + 1.6667e-06 prot_Q8R0C0 + 1.6667e-06 prot_Q9WVP6 → PPi + RNA  (cytosol)
   Genes: Mtpap and Papolb and Polr1a and Polr1b and Polr1c and Polr1d and Polr1e and Polr2a and Polr2b and Polr2c and Polr2d and Polr2e and Polr2f and Polr2g and Polr2h and Polr2i and Polr2j and Polr2l and Polr3b and Polr3c and Polr3d and Polr3e and Polr3f and Polr3gl and Polr3h and Polr3k and Polrmt and Tut1

92. (No9)
   1.6667e-06 prot_Q9D2C6 + pmet_MA-R07161 + 1.6667e-06 prot_O08740 + 1.6667e-06 prot_O35134 + 1.6667e-06 prot_P08775 + 1.6667e-06 prot_P52432 + 1.6667e-06 prot_P59470 + 1.6667e-06 prot_P60898 + 1.6667e-06 prot_P61219 + 1.6667e-06 prot_P62488 + 1.6667e-06 prot_P62876 + 1.6667e-06 prot_P70700 + 1.6667e-06 prot_P97304 + 1.6667e-06 prot_P97760 + 1.6667e-06 prot_Q6NXY9 + 1.6667e-06 prot_Q80UW8 + 1.6667e-06 prot_Q8BKF1 + 1.6667e-06 prot_Q8CFI7 + 1.6667e-06 prot_Q8K202 + 1.6667e-06 prot_Q8R3F9 + 1.6667e-06 prot_Q91WD1 + 1.6667e-06 prot_Q921X6 + 1.6667e-06 prot_Q923G2 + 1.6667e-06 prot_Q9CQZ7 + 1.6667e-06 prot_Q9CZT4 + 1.6667e-06 prot_Q9D0D3 + 1.6667e-06 prot_Q9D483 + 1.6667e-06 prot_Q9D7M8 + 1.6667e-06 prot_Q6PCL9 → PPi + RNA  (cytosol)
   Genes: Mtpap and Papolg and Polr1a and Polr1b and Polr1c and Polr1d and Polr1e and Polr2a and Polr2b and Polr2c and Polr2d and Polr2e and Polr2f and Polr2g and Polr2h and Polr2i and Polr2j and Polr2l and Polr3b and Polr3c and Polr3d and Polr3e and Polr3f and Polr3g and Polr3h and Polr3k and Polrmt and Tut1

93. (No10)
   1.6667e-06 prot_Q9D2C6 + pmet_MA-R07161 + 1.6667e-06 prot_O08740 + 1.6667e-06 prot_O35134 + 1.6667e-06 prot_P08775 + 1.6667e-06 prot_P52432 + 1.6667e-06 prot_P59470 + 1.6667e-06 prot_P60898 + 1.6667e-06 prot_P61219 + 1.6667e-06 prot_P62488 + 1.6667e-06 prot_P62876 + 1.6667e-06 prot_P70700 + 1.6667e-06 prot_P97304 + 1.6667e-06 prot_P97760 + 1.6667e-06 prot_Q61183 + 1.6667e-06 prot_Q80UW8 + 1.6667e-06 prot_Q8BKF1 + 1.6667e-06 prot_Q8CFI7 + 1.6667e-06 prot_Q8K202 + 1.6667e-06 prot_Q91WD1 + 1.6667e-06 prot_Q921X6 + 1.6667e-06 prot_Q923G2 + 1.6667e-06 prot_Q9CQZ7 + 1.6667e-06 prot_Q9CZT4 + 1.6667e-06 prot_Q9D0D3 + 1.6667e-06 prot_Q9D483 + 1.6667e-06 prot_Q9D7M8 + 1.6667e-06 prot_Q8R0C0 + 1.6667e-06 prot_Q5BLK4 → PPi + RNA  (cytosol)
   Genes: Mtpap and Papola and Polr1a and Polr1b and Polr1c and Polr1d and Polr1e and Polr2a and Polr2b and Polr2c and Polr2d and Polr2e and Polr2f and Polr2g and Polr2h and Polr2i and Polr2j and Polr2l and Polr3b and Polr3c and Polr3d and Polr3e and Polr3f and Polr3gl and Polr3h and Polr3k and Polrmt and Tut7

94. (No11)
   1.6667e-06 prot_Q9D2C6 + pmet_MA-R07161 + 1.6667e-06 prot_O08740 + 1.6667e-06 prot_O35134 + 1.6667e-06 prot_P08775 + 1.6667e-06 prot_P52432 + 1.6667e-06 prot_P59470 + 1.6667e-06 prot_P60898 + 1.6667e-06 prot_P61219 + 1.6667e-06 prot_P62488 + 1.6667e-06 prot_P62876 + 1.6667e-06 prot_P70700 + 1.6667e-06 prot_P97304 + 1.6667e-06 prot_P97760 + 1.6667e-06 prot_Q6NXY9 + 1.6667e-06 prot_Q80UW8 + 1.6667e-06 prot_Q8BKF1 + 1.6667e-06 prot_Q8CFI7 + 1.6667e-06 prot_Q8K202 + 1.6667e-06 prot_Q91WD1 + 1.6667e-06 prot_Q921X6 + 1.6667e-06 prot_Q923G2 + 1.6667e-06 prot_Q9CQZ7 + 1.6667e-06 prot_Q9CZT4 + 1.6667e-06 prot_Q9D0D3 + 1.6667e-06 prot_Q9D483 + 1.6667e-06 prot_Q9D7M8 + 1.6667e-06 prot_Q9WVP6 + 1.6667e-06 prot_Q5BLK4 → PPi + RNA  (cytosol)
   Genes: Mtpap and Papolb and Polr1a and Polr1b and Polr1c and Polr1d and Polr1e and Polr2a and Polr2b and Polr2c and Polr2d and Polr2e and Polr2f and Polr2g and Polr2h and Polr2i and Polr2j and Polr2l and Polr3b and Polr3c and Polr3d and Polr3e and Polr3f and Polr3g and Polr3h and Polr3k and Polrmt and Tut7

95. (No12)
   1.6667e-06 prot_Q9D2C6 + pmet_MA-R07161 + 1.6667e-06 prot_O08740 + 1.6667e-06 prot_O35134 + 1.6667e-06 prot_P08775 + 1.6667e-06 prot_P52432 + 1.6667e-06 prot_P59470 + 1.6667e-06 prot_P60898 + 1.6667e-06 prot_P61219 + 1.6667e-06 prot_P62488 + 1.6667e-06 prot_P62876 + 1.6667e-06 prot_P70700 + 1.6667e-06 prot_P97304 + 1.6667e-06 prot_P97760 + 1.6667e-06 prot_Q80UW8 + 1.6667e-06 prot_Q8BKF1 + 1.6667e-06 prot_Q8CFI7 + 1.6667e-06 prot_Q8K202 + 1.6667e-06 prot_Q91WD1 + 1.6667e-06 prot_Q921X6 + 1.6667e-06 prot_Q923G2 + 1.6667e-06 prot_Q9CQZ7 + 1.6667e-06 prot_Q9CZT4 + 1.6667e-06 prot_Q9D0D3 + 1.6667e-06 prot_Q9D483 + 1.6667e-06 prot_Q9D7M8 + 1.6667e-06 prot_B2RX14 + 1.6667e-06 prot_Q8R0C0 + 1.6667e-06 prot_Q9WVP6 → PPi + RNA  (cytosol)
   Genes: Mtpap and Papolb and Polr1a and Polr1b and Polr1c and Polr1d and Polr1e and Polr2a and Polr2b and Polr2c and Polr2d and Polr2e and Polr2f and Polr2g and Polr2h and Polr2i and Polr2j and Polr2l and Polr3b and Polr3c and Polr3d and Polr3e and Polr3f and Polr3gl and Polr3h and Polr3k and Polrmt and Tut4

96. (No13)
   1.6667e-06 prot_Q9D2C6 + pmet_MA-R07161 + 1.6667e-06 prot_O08740 + 1.6667e-06 prot_O35134 + 1.6667e-06 prot_P08775 + 1.6667e-06 prot_P52432 + 1.6667e-06 prot_P59470 + 1.6667e-06 prot_P60898 + 1.6667e-06 prot_P61219 + 1.6667e-06 prot_P62488 + 1.6667e-06 prot_P62876 + 1.6667e-06 prot_P70700 + 1.6667e-06 prot_P97304 + 1.6667e-06 prot_P97760 + 1.6667e-06 prot_Q6NXY9 + 1.6667e-06 prot_Q80UW8 + 1.6667e-06 prot_Q8BKF1 + 1.6667e-06 prot_Q8CFI7 + 1.6667e-06 prot_Q8K202 + 1.6667e-06 prot_Q91WD1 + 1.6667e-06 prot_Q921X6 + 1.6667e-06 prot_Q923G2 + 1.6667e-06 prot_Q9CQZ7 + 1.6667e-06 prot_Q9CZT4 + 1.6667e-06 prot_Q9D0D3 + 1.6667e-06 prot_Q9D483 + 1.6667e-06 prot_Q9D7M8 + 1.6667e-06 prot_B2RX14 + 1.6667e-06 prot_Q6PCL9 → PPi + RNA  (cytosol)
   Genes: Mtpap and Papolg and Polr1a and Polr1b and Polr1c and Polr1d and Polr1e and Polr2a and Polr2b and Polr2c and Polr2d and Polr2e and Polr2f and Polr2g and Polr2h and Polr2i and Polr2j and Polr2l and Polr3b and Polr3c and Polr3d and Polr3e and Polr3f and Polr3g and Polr3h and Polr3k and Polrmt and Tut4

97. (No14)
   1.6667e-06 prot_Q9D2C6 + pmet_MA-R07161 + 1.6667e-06 prot_O08740 + 1.6667e-06 prot_O35134 + 1.6667e-06 prot_P08775 + 1.6667e-06 prot_P52432 + 1.6667e-06 prot_P59470 + 1.6667e-06 prot_P60898 + 1.6667e-06 prot_P61219 + 1.6667e-06 prot_P62488 + 1.6667e-06 prot_P62876 + 1.6667e-06 prot_P70700 + 1.6667e-06 prot_P97304 + 1.6667e-06 prot_P97760 + 1.6667e-06 prot_Q80UW8 + 1.6667e-06 prot_Q8BKF1 + 1.6667e-06 prot_Q8CFI7 + 1.6667e-06 prot_Q8K202 + 1.6667e-06 prot_Q8R3F9 + 1.6667e-06 prot_Q91WD1 + 1.6667e-06 prot_Q921X6 + 1.6667e-06 prot_Q923G2 + 1.6667e-06 prot_Q9CQZ7 + 1.6667e-06 prot_Q9CZT4 + 1.6667e-06 prot_Q9D0D3 + 1.6667e-06 prot_Q9D483 + 1.6667e-06 prot_Q9D7M8 + 1.6667e-06 prot_Q8R0C0 + 1.6667e-06 prot_Q6PCL9 → PPi + RNA  (cytosol)
   Genes: Mtpap and Papolg and Polr1a and Polr1b and Polr1c and Polr1d and Polr1e and Polr2a and Polr2b and Polr2c and Polr2d and Polr2e and Polr2f and Polr2g and Polr2h and Polr2i and Polr2j and Polr2l and Polr3b and Polr3c and Polr3d and Polr3e and Polr3f and Polr3gl and Polr3h and Polr3k and Polrmt and Tut1

98. (No15)
   1.6667e-06 prot_Q9D2C6 + pmet_MA-R07161 + 1.6667e-06 prot_O08740 + 1.6667e-06 prot_O35134 + 1.6667e-06 prot_P08775 + 1.6667e-06 prot_P52432 + 1.6667e-06 prot_P59470 + 1.6667e-06 prot_P60898 + 1.6667e-06 prot_P61219 + 1.6667e-06 prot_P62488 + 1.6667e-06 prot_P62876 + 1.6667e-06 prot_P70700 + 1.6667e-06 prot_P97304 + 1.6667e-06 prot_P97760 + 1.6667e-06 prot_Q80UW8 + 1.6667e-06 prot_Q8BKF1 + 1.6667e-06 prot_Q8CFI7 + 1.6667e-06 prot_Q8K202 + 1.6667e-06 prot_Q91WD1 + 1.6667e-06 prot_Q921X6 + 1.6667e-06 prot_Q923G2 + 1.6667e-06 prot_Q9CQZ7 + 1.6667e-06 prot_Q9CZT4 + 1.6667e-06 prot_Q9D0D3 + 1.6667e-06 prot_Q9D483 + 1.6667e-06 prot_Q9D7M8 + 1.6667e-06 prot_Q8R0C0 + 1.6667e-06 prot_Q9WVP6 + 1.6667e-06 prot_Q5BLK4 → PPi + RNA  (cytosol)
   Genes: Mtpap and Papolb and Polr1a and Polr1b and Polr1c and Polr1d and Polr1e and Polr2a and Polr2b and Polr2c and Polr2d and Polr2e and Polr2f and Polr2g and Polr2h and Polr2i and Polr2j and Polr2l and Polr3b and Polr3c and Polr3d and Polr3e and Polr3f and Polr3gl and Polr3h and Polr3k and Polrmt and Tut7

99. (No16)
   1.6667e-06 prot_Q9D2C6 + pmet_MA-R07161 + 1.6667e-06 prot_O08740 + 1.6667e-06 prot_O35134 + 1.6667e-06 prot_P08775 + 1.6667e-06 prot_P52432 + 1.6667e-06 prot_P59470 + 1.6667e-06 prot_P60898 + 1.6667e-06 prot_P61219 + 1.6667e-06 prot_P62488 + 1.6667e-06 prot_P62876 + 1.6667e-06 prot_P70700 + 1.6667e-06 prot_P97304 + 1.6667e-06 prot_P97760 + 1.6667e-06 prot_Q6NXY9 + 1.6667e-06 prot_Q80UW8 + 1.6667e-06 prot_Q8BKF1 + 1.6667e-06 prot_Q8CFI7 + 1.6667e-06 prot_Q8K202 + 1.6667e-06 prot_Q91WD1 + 1.6667e-06 prot_Q921X6 + 1.6667e-06 prot_Q923G2 + 1.6667e-06 prot_Q9CQZ7 + 1.6667e-06 prot_Q9CZT4 + 1.6667e-06 prot_Q9D0D3 + 1.6667e-06 prot_Q9D483 + 1.6667e-06 prot_Q9D7M8 + 1.6667e-06 prot_Q5BLK4 + 1.6667e-06 prot_Q6PCL9 → PPi + RNA  (cytosol)
   Genes: Mtpap and Papolg and Polr1a and Polr1b and Polr1c and Polr1d and Polr1e and Polr2a and Polr2b and Polr2c and Polr2d and Polr2e and Polr2f and Polr2g and Polr2h and Polr2i and Polr2j and Polr2l and Polr3b and Polr3c and Polr3d and Polr3e and Polr3f and Polr3g and Polr3h and Polr3k and Polrmt and Tut7

100. (No17)
   1.6667e-06 prot_Q9D2C6 + pmet_MA-R07161 + 1.6667e-06 prot_O08740 + 1.6667e-06 prot_O35134 + 1.6667e-06 prot_P08775 + 1.6667e-06 prot_P52432 + 1.6667e-06 prot_P59470 + 1.6667e-06 prot_P60898 + 1.6667e-06 prot_P61219 + 1.6667e-06 prot_P62488 + 1.6667e-06 prot_P62876 + 1.6667e-06 prot_P70700 + 1.6667e-06 prot_P97304 + 1.6667e-06 prot_P97760 + 1.6667e-06 prot_Q80UW8 + 1.6667e-06 prot_Q8BKF1 + 1.6667e-06 prot_Q8CFI7 + 1.6667e-06 prot_Q8K202 + 1.6667e-06 prot_Q91WD1 + 1.6667e-06 prot_Q921X6 + 1.6667e-06 prot_Q923G2 + 1.6667e-06 prot_Q9CQZ7 + 1.6667e-06 prot_Q9CZT4 + 1.6667e-06 prot_Q9D0D3 + 1.6667e-06 prot_Q9D483 + 1.6667e-06 prot_Q9D7M8 + 1.6667e-06 prot_B2RX14 + 1.6667e-06 prot_Q8R0C0 + 1.6667e-06 prot_Q6PCL9 → PPi + RNA  (cytosol)
   Genes: Mtpap and Papolg and Polr1a and Polr1b and Polr1c and Polr1d and Polr1e and Polr2a and Polr2b and Polr2c and Polr2d and Polr2e and Polr2f and Polr2g and Polr2h and Polr2i and Polr2j and Polr2l and Polr3b and Polr3c and Polr3d and Polr3e and Polr3f and Polr3gl and Polr3h and Polr3k and Polrmt and Tut4

101. (No18)
   1.6667e-06 prot_Q9D2C6 + pmet_MA-R07161 + 1.6667e-06 prot_O08740 + 1.6667e-06 prot_O35134 + 1.6667e-06 prot_P08775 + 1.6667e-06 prot_P52432 + 1.6667e-06 prot_P59470 + 1.6667e-06 prot_P60898 + 1.6667e-06 prot_P61219 + 1.6667e-06 prot_P62488 + 1.6667e-06 prot_P62876 + 1.6667e-06 prot_P70700 + 1.6667e-06 prot_P97304 + 1.6667e-06 prot_P97760 + 1.6667e-06 prot_Q80UW8 + 1.6667e-06 prot_Q8BKF1 + 1.6667e-06 prot_Q8CFI7 + 1.6667e-06 prot_Q8K202 + 1.6667e-06 prot_Q91WD1 + 1.6667e-06 prot_Q921X6 + 1.6667e-06 prot_Q923G2 + 1.6667e-06 prot_Q9CQZ7 + 1.6667e-06 prot_Q9CZT4 + 1.6667e-06 prot_Q9D0D3 + 1.6667e-06 prot_Q9D483 + 1.6667e-06 prot_Q9D7M8 + 1.6667e-06 prot_Q8R0C0 + 1.6667e-06 prot_Q5BLK4 + 1.6667e-06 prot_Q6PCL9 → PPi + RNA  (cytosol)
   Genes: Mtpap and Papolg and Polr1a and Polr1b and Polr1c and Polr1d and Polr1e and Polr2a and Polr2b and Polr2c and Polr2d and Polr2e and Polr2f and Polr2g and Polr2h and Polr2i and Polr2j and Polr2l and Polr3b and Polr3c and Polr3d and Polr3e and Polr3f and Polr3gl and Polr3h and Polr3k and Polrmt and Tut7

102. (No19)
   1.6667e-06 prot_Q9D2C6 + pmet_MA-R07161 + 1.6667e-06 prot_O08740 + 1.6667e-06 prot_O35134 + 1.6667e-06 prot_P08775 + 1.6667e-06 prot_P52432 + 1.6667e-06 prot_P59470 + 1.6667e-06 prot_P60898 + 1.6667e-06 prot_P61219 + 1.6667e-06 prot_P62488 + 1.6667e-06 prot_P62876 + 1.6667e-06 prot_P70700 + 1.6667e-06 prot_P97304 + 1.6667e-06 prot_P97760 + 1.6667e-06 prot_Q6NXY9 + 1.6667e-06 prot_Q80UW8 + 1.6667e-06 prot_Q8BKF1 + 1.6667e-06 prot_Q8CFI7 + 1.6667e-06 prot_Q8K202 + 1.6667e-06 prot_Q8R3F9 + 1.6667e-06 prot_Q91WD1 + 1.6667e-06 prot_Q921X6 + 1.6667e-06 prot_Q923G2 + 1.6667e-06 prot_Q9CQZ7 + 1.6667e-06 prot_Q9CZT4 + 1.6667e-06 prot_Q9D0D3 + 1.6667e-06 prot_Q9D483 + 1.6667e-06 prot_Q9D7M8 + 1.6667e-06 prot_Q91YI6 → PPi + RNA  (cytosol)
   Genes: Mtpap and Polr1a and Polr1b and Polr1c and Polr1d and Polr1e and Polr2a and Polr2b and Polr2c and Polr2d and Polr2e and Polr2f and Polr2g and Polr2h and Polr2i and Polr2j and Polr2l and Polr3b and Polr3c and Polr3d and Polr3e and Polr3f and Polr3g and Polr3h and Polr3k and Polrmt and Tent2 and Tut1

103. (No20)
   1.6667e-06 prot_Q9D2C6 + pmet_MA-R07161 + 1.6667e-06 prot_O08740 + 1.6667e-06 prot_O35134 + 1.6667e-06 prot_P08775 + 1.6667e-06 prot_P52432 + 1.6667e-06 prot_P59470 + 1.6667e-06 prot_P60898 + 1.6667e-06 prot_P61219 + 1.6667e-06 prot_P62488 + 1.6667e-06 prot_P62876 + 1.6667e-06 prot_P70700 + 1.6667e-06 prot_P97304 + 1.6667e-06 prot_P97760 + 1.6667e-06 prot_Q6NXY9 + 1.6667e-06 prot_Q80UW8 + 1.6667e-06 prot_Q8BKF1 + 1.6667e-06 prot_Q8CFI7 + 1.6667e-06 prot_Q8K202 + 1.6667e-06 prot_Q91WD1 + 1.6667e-06 prot_Q921X6 + 1.6667e-06 prot_Q923G2 + 1.6667e-06 prot_Q9CQZ7 + 1.6667e-06 prot_Q9CZT4 + 1.6667e-06 prot_Q9D0D3 + 1.6667e-06 prot_Q9D483 + 1.6667e-06 prot_Q9D7M8 + 1.6667e-06 prot_B2RX14 + 1.6667e-06 prot_Q91YI6 → PPi + RNA  (cytosol)
   Genes: Mtpap and Polr1a and Polr1b and Polr1c and Polr1d and Polr1e and Polr2a and Polr2b and Polr2c and Polr2d and Polr2e and Polr2f and Polr2g and Polr2h and Polr2i and Polr2j and Polr2l and Polr3b and Polr3c and Polr3d and Polr3e and Polr3f and Polr3g and Polr3h and Polr3k and Polrmt and Tent2 and Tut4

104. (No21)
   1.6667e-06 prot_Q9D2C6 + pmet_MA-R07161 + 1.6667e-06 prot_O08740 + 1.6667e-06 prot_O35134 + 1.6667e-06 prot_P08775 + 1.6667e-06 prot_P52432 + 1.6667e-06 prot_P59470 + 1.6667e-06 prot_P60898 + 1.6667e-06 prot_P61219 + 1.6667e-06 prot_P62488 + 1.6667e-06 prot_P62876 + 1.6667e-06 prot_P70700 + 1.6667e-06 prot_P97304 + 1.6667e-06 prot_P97760 + 1.6667e-06 prot_Q80UW8 + 1.6667e-06 prot_Q8BKF1 + 1.6667e-06 prot_Q8CFI7 + 1.6667e-06 prot_Q8K202 + 1.6667e-06 prot_Q8R3F9 + 1.6667e-06 prot_Q91WD1 + 1.6667e-06 prot_Q921X6 + 1.6667e-06 prot_Q923G2 + 1.6667e-06 prot_Q9CQZ7 + 1.6667e-06 prot_Q9CZT4 + 1.6667e-06 prot_Q9D0D3 + 1.6667e-06 prot_Q9D483 + 1.6667e-06 prot_Q9D7M8 + 1.6667e-06 prot_Q8R0C0 + 1.6667e-06 prot_Q91YI6 → PPi + RNA  (cytosol)
   Genes: Mtpap and Polr1a and Polr1b and Polr1c and Polr1d and Polr1e and Polr2a and Polr2b and Polr2c and Polr2d and Polr2e and Polr2f and Polr2g and Polr2h and Polr2i and Polr2j and Polr2l and Polr3b and Polr3c and Polr3d and Polr3e and Polr3f and Polr3gl and Polr3h and Polr3k and Polrmt and Tent2 and Tut1

105. (No22)
   1.6667e-06 prot_Q9D2C6 + pmet_MA-R07161 + 1.6667e-06 prot_O08740 + 1.6667e-06 prot_O35134 + 1.6667e-06 prot_P08775 + 1.6667e-06 prot_P52432 + 1.6667e-06 prot_P59470 + 1.6667e-06 prot_P60898 + 1.6667e-06 prot_P61219 + 1.6667e-06 prot_P62488 + 1.6667e-06 prot_P62876 + 1.6667e-06 prot_P70700 + 1.6667e-06 prot_P97304 + 1.6667e-06 prot_P97760 + 1.6667e-06 prot_Q6NXY9 + 1.6667e-06 prot_Q80UW8 + 1.6667e-06 prot_Q8BKF1 + 1.6667e-06 prot_Q8CFI7 + 1.6667e-06 prot_Q8K202 + 1.6667e-06 prot_Q91WD1 + 1.6667e-06 prot_Q921X6 + 1.6667e-06 prot_Q923G2 + 1.6667e-06 prot_Q9CQZ7 + 1.6667e-06 prot_Q9CZT4 + 1.6667e-06 prot_Q9D0D3 + 1.6667e-06 prot_Q9D483 + 1.6667e-06 prot_Q9D7M8 + 1.6667e-06 prot_Q5BLK4 + 1.6667e-06 prot_Q91YI6 → PPi + RNA  (cytosol)
   Genes: Mtpap and Polr1a and Polr1b and Polr1c and Polr1d and Polr1e and Polr2a and Polr2b and Polr2c and Polr2d and Polr2e and Polr2f and Polr2g and Polr2h and Polr2i and Polr2j and Polr2l and Polr3b and Polr3c and Polr3d and Polr3e and Polr3f and Polr3g and Polr3h and Polr3k and Polrmt and Tent2 and Tut7

106. (No23)
   1.6667e-06 prot_Q9D2C6 + pmet_MA-R07161 + 1.6667e-06 prot_O08740 + 1.6667e-06 prot_O35134 + 1.6667e-06 prot_P08775 + 1.6667e-06 prot_P52432 + 1.6667e-06 prot_P59470 + 1.6667e-06 prot_P60898 + 1.6667e-06 prot_P61219 + 1.6667e-06 prot_P62488 + 1.6667e-06 prot_P62876 + 1.6667e-06 prot_P70700 + 1.6667e-06 prot_P97304 + 1.6667e-06 prot_P97760 + 1.6667e-06 prot_Q80UW8 + 1.6667e-06 prot_Q8BKF1 + 1.6667e-06 prot_Q8CFI7 + 1.6667e-06 prot_Q8K202 + 1.6667e-06 prot_Q91WD1 + 1.6667e-06 prot_Q921X6 + 1.6667e-06 prot_Q923G2 + 1.6667e-06 prot_Q9CQZ7 + 1.6667e-06 prot_Q9CZT4 + 1.6667e-06 prot_Q9D0D3 + 1.6667e-06 prot_Q9D483 + 1.6667e-06 prot_Q9D7M8 + 1.6667e-06 prot_B2RX14 + 1.6667e-06 prot_Q8R0C0 + 1.6667e-06 prot_Q91YI6 → PPi + RNA  (cytosol)
   Genes: Mtpap and Polr1a and Polr1b and Polr1c and Polr1d and Polr1e and Polr2a and Polr2b and Polr2c and Polr2d and Polr2e and Polr2f and Polr2g and Polr2h and Polr2i and Polr2j and Polr2l and Polr3b and Polr3c and Polr3d and Polr3e and Polr3f and Polr3gl and Polr3h and Polr3k and Polrmt and Tent2 and Tut4

107. (No24)
   1.6667e-06 prot_Q9D2C6 + pmet_MA-R07161 + 1.6667e-06 prot_O08740 + 1.6667e-06 prot_O35134 + 1.6667e-06 prot_P08775 + 1.6667e-06 prot_P52432 + 1.6667e-06 prot_P59470 + 1.6667e-06 prot_P60898 + 1.6667e-06 prot_P61219 + 1.6667e-06 prot_P62488 + 1.6667e-06 prot_P62876 + 1.6667e-06 prot_P70700 + 1.6667e-06 prot_P97304 + 1.6667e-06 prot_P97760 + 1.6667e-06 prot_Q80UW8 + 1.6667e-06 prot_Q8BKF1 + 1.6667e-06 prot_Q8CFI7 + 1.6667e-06 prot_Q8K202 + 1.6667e-06 prot_Q91WD1 + 1.6667e-06 prot_Q921X6 + 1.6667e-06 prot_Q923G2 + 1.6667e-06 prot_Q9CQZ7 + 1.6667e-06 prot_Q9CZT4 + 1.6667e-06 prot_Q9D0D3 + 1.6667e-06 prot_Q9D483 + 1.6667e-06 prot_Q9D7M8 + 1.6667e-06 prot_Q8R0C0 + 1.6667e-06 prot_Q5BLK4 + 1.6667e-06 prot_Q91YI6 → PPi + RNA  (cytosol)
   Genes: Mtpap and Polr1a and Polr1b and Polr1c and Polr1d and Polr1e and Polr2a and Polr2b and Polr2c and Polr2d and Polr2e and Polr2f and Polr2g and Polr2h and Polr2i and Polr2j and Polr2l and Polr3b and Polr3c and Polr3d and Polr3e and Polr3f and Polr3gl and Polr3h and Polr3k and Polrmt and Tent2 and Tut7

108. (reversible) (No1)
   CTP + dCMP + 3.8052e-06 prot_Q9DBP5 → CDP + dCDP  (cytosol)
   Genes: Cmpk1

109. (No1)
   CDP + dGDP + 3.1584e-07 prot_Q9DBP5 → CMP + dGTP  (cytosol)
   Genes: Cmpk1

110. (reversible) (No1)
   dGTP + UMP + 1.4775e-06 prot_Q9DBP5 → dGDP + UDP  (cytosol)
   Genes: Cmpk1

111. (No1)
   dGDP + UDP + 3.1584e-07 prot_Q9DBP5 → dGTP + UMP  (cytosol)
   Genes: Cmpk1

112. (reversible) (No1)
   CMP + dGTP + 2.1368e-06 prot_Q9DBP5 → CDP + dGDP  (cytosol)
   Genes: Cmpk1

113. (No1)
   CDP + dCDP + 3.1584e-07 prot_Q9DBP5 → CTP + dCMP  (cytosol)
   Genes: Cmpk1

114. (reversible) (No1)
   CMP + CTP + 2.1368e-06 prot_Q9DBP5 → 2 CDP  (cytosol)
   Genes: Cmpk1

115. (No1)
   2 CDP + 3.1584e-07 prot_Q9DBP5 → CMP + CTP  (cytosol)
   Genes: Cmpk1

116. (No1)
   CDP + UDP + 3.1584e-07 prot_Q9DBP5 → CMP + UTP  (cytosol)
   Genes: Cmpk1

117. (reversible) (No1)
   UMP + UTP + 1.4775e-06 prot_Q9DBP5 → 2 UDP  (cytosol)
   Genes: Cmpk1

118. (reversible) (No1)
   dCMP + UTP + 3.8052e-06 prot_Q9DBP5 → dCDP + UDP  (cytosol)
   Genes: Cmpk1

119. (No1)
   2 dCDP + 3.1584e-07 prot_Q9DBP5 → dCMP + dCTP  (cytosol)
   Genes: Cmpk1

120. (reversible) (No1)
   dCMP + GTP + 3.1584e-07 prot_Q920P5 → dCDP + GDP  (cytosol)
   Genes: Ak5

121. (No1)
   dCDP + UDP + 3.1584e-07 prot_Q9DBP5 → dCMP + UTP  (cytosol)
   Genes: Cmpk1

122. (reversible) (No1)
   CMP + UTP + 2.1368e-06 prot_Q9DBP5 → CDP + UDP  (cytosol)
   Genes: Cmpk1

123. (No1)
   CDP + dADP + 3.1584e-07 prot_Q9DBP5 → CMP + dATP  (cytosol)
   Genes: Cmpk1

124. (No1)
   CDP + dCDP + 3.1584e-07 prot_Q9DBP5 → CMP + dCTP  (cytosol)
   Genes: Cmpk1

125. (reversible) (No1)
   CMP + dCTP + 2.1368e-06 prot_Q9DBP5 → CDP + dCDP  (cytosol)
   Genes: Cmpk1

126. (No1)
   dCDP + GDP + 3.1584e-07 prot_Q920P5 → dCMP + GTP  (cytosol)
   Genes: Ak5

127. (reversible) (No1)
   GTP + UMP + 1.4775e-06 prot_Q9DBP5 → GDP + UDP  (cytosol)
   Genes: Cmpk1

128. (No2)
   0.00075075 prot_Q91XB0 + pmet_MA-R07164 → 0.18 AMP + 0.3 CMP + 0.34 GMP + H+ + 0.18 UMP  (cytosol)
   Genes: Trex1

129. (No3)
   0.00075075 prot_Q9R1A9 + pmet_MA-R07164 → 0.18 AMP + 0.3 CMP + 0.34 GMP + H+ + 0.18 UMP  (cytosol)
   Genes: Trex2

130. (No4)
   0.00075075 prot_Q9QWZ1 + 0.00075075 prot_Q9Z0F6 + pmet_MA-R07164 → 0.18 AMP + 0.3 CMP + 0.34 GMP + H+ + 0.18 UMP  (cytosol)
   Genes: Rad1 and Rad9a

131. (No2)
   9.2593e-06 prot_Q9D2C6 + 9.2593e-06 prot_O08740 + 9.2593e-06 prot_O35134 + 9.2593e-06 prot_P08775 + 9.2593e-06 prot_P52432 + 9.2593e-06 prot_P59470 + 9.2593e-06 prot_P60898 + 9.2593e-06 prot_P61219 + 9.2593e-06 prot_P62488 + 9.2593e-06 prot_P62876 + 9.2593e-06 prot_P70700 + 9.2593e-06 prot_P97304 + 9.2593e-06 prot_P97760 + 9.2593e-06 prot_Q61183 + 9.2593e-06 prot_Q6NXY9 + 9.2593e-06 prot_Q80UW8 + 9.2593e-06 prot_Q8BKF1 + 9.2593e-06 prot_Q8CFI7 + 9.2593e-06 prot_Q8K202 + 9.2593e-06 prot_Q91WD1 + 9.2593e-06 prot_Q921X6 + 9.2593e-06 prot_Q923G2 + 9.2593e-06 prot_Q9CQZ7 + 9.2593e-06 prot_Q9CZT4 + 9.2593e-06 prot_Q9D0D3 + 9.2593e-06 prot_Q9D483 + 9.2593e-06 prot_Q9D7M8 + 9.2593e-06 prot_B2RX14 + pmet_MA-R07162 → Pi + RNA  (cytosol)
   Genes: Mtpap and Papola and Polr1a and Polr1b and Polr1c and Polr1d and Polr1e and Polr2a and Polr2b and Polr2c and Polr2d and Polr2e and Polr2f and Polr2g and Polr2h and Polr2i and Polr2j and Polr2l and Polr3b and Polr3c and Polr3d and Polr3e and Polr3f and Polr3g and Polr3h and Polr3k and Polrmt and Tut4

132. (No3)
   9.2593e-06 prot_Q9D2C6 + 9.2593e-06 prot_O08740 + 9.2593e-06 prot_O35134 + 9.2593e-06 prot_P08775 + 9.2593e-06 prot_P52432 + 9.2593e-06 prot_P59470 + 9.2593e-06 prot_P60898 + 9.2593e-06 prot_P61219 + 9.2593e-06 prot_P62488 + 9.2593e-06 prot_P62876 + 9.2593e-06 prot_P70700 + 9.2593e-06 prot_P97304 + 9.2593e-06 prot_P97760 + 9.2593e-06 prot_Q61183 + 9.2593e-06 prot_Q80UW8 + 9.2593e-06 prot_Q8BKF1 + 9.2593e-06 prot_Q8CFI7 + 9.2593e-06 prot_Q8K202 + 9.2593e-06 prot_Q8R3F9 + 9.2593e-06 prot_Q91WD1 + 9.2593e-06 prot_Q921X6 + 9.2593e-06 prot_Q923G2 + 9.2593e-06 prot_Q9CQZ7 + 9.2593e-06 prot_Q9CZT4 + 9.2593e-06 prot_Q9D0D3 + 9.2593e-06 prot_Q9D483 + 9.2593e-06 prot_Q9D7M8 + 9.2593e-06 prot_Q8R0C0 + pmet_MA-R07162 → Pi + RNA  (cytosol)
   Genes: Mtpap and Papola and Polr1a and Polr1b and Polr1c and Polr1d and Polr1e and Polr2a and Polr2b and Polr2c and Polr2d and Polr2e and Polr2f and Polr2g and Polr2h and Polr2i and Polr2j and Polr2l and Polr3b and Polr3c and Polr3d and Polr3e and Polr3f and Polr3gl and Polr3h and Polr3k and Polrmt and Tut1

133. (No4)
   9.2593e-06 prot_Q9D2C6 + 9.2593e-06 prot_O08740 + 9.2593e-06 prot_O35134 + 9.2593e-06 prot_P08775 + 9.2593e-06 prot_P52432 + 9.2593e-06 prot_P59470 + 9.2593e-06 prot_P60898 + 9.2593e-06 prot_P61219 + 9.2593e-06 prot_P62488 + 9.2593e-06 prot_P62876 + 9.2593e-06 prot_P70700 + 9.2593e-06 prot_P97304 + 9.2593e-06 prot_P97760 + 9.2593e-06 prot_Q6NXY9 + 9.2593e-06 prot_Q80UW8 + 9.2593e-06 prot_Q8BKF1 + 9.2593e-06 prot_Q8CFI7 + 9.2593e-06 prot_Q8K202 + 9.2593e-06 prot_Q8R3F9 + 9.2593e-06 prot_Q91WD1 + 9.2593e-06 prot_Q921X6 + 9.2593e-06 prot_Q923G2 + 9.2593e-06 prot_Q9CQZ7 + 9.2593e-06 prot_Q9CZT4 + 9.2593e-06 prot_Q9D0D3 + 9.2593e-06 prot_Q9D483 + 9.2593e-06 prot_Q9D7M8 + 9.2593e-06 prot_Q9WVP6 + pmet_MA-R07162 → Pi + RNA  (cytosol)
   Genes: Mtpap and Papolb and Polr1a and Polr1b and Polr1c and Polr1d and Polr1e and Polr2a and Polr2b and Polr2c and Polr2d and Polr2e and Polr2f and Polr2g and Polr2h and Polr2i and Polr2j and Polr2l and Polr3b and Polr3c and Polr3d and Polr3e and Polr3f and Polr3g and Polr3h and Polr3k and Polrmt and Tut1

134. (No5)
   9.2593e-06 prot_Q9D2C6 + 9.2593e-06 prot_O08740 + 9.2593e-06 prot_O35134 + 9.2593e-06 prot_P08775 + 9.2593e-06 prot_P52432 + 9.2593e-06 prot_P59470 + 9.2593e-06 prot_P60898 + 9.2593e-06 prot_P61219 + 9.2593e-06 prot_P62488 + 9.2593e-06 prot_P62876 + 9.2593e-06 prot_P70700 + 9.2593e-06 prot_P97304 + 9.2593e-06 prot_P97760 + 9.2593e-06 prot_Q61183 + 9.2593e-06 prot_Q6NXY9 + 9.2593e-06 prot_Q80UW8 + 9.2593e-06 prot_Q8BKF1 + 9.2593e-06 prot_Q8CFI7 + 9.2593e-06 prot_Q8K202 + 9.2593e-06 prot_Q91WD1 + 9.2593e-06 prot_Q921X6 + 9.2593e-06 prot_Q923G2 + 9.2593e-06 prot_Q9CQZ7 + 9.2593e-06 prot_Q9CZT4 + 9.2593e-06 prot_Q9D0D3 + 9.2593e-06 prot_Q9D483 + 9.2593e-06 prot_Q9D7M8 + 9.2593e-06 prot_Q5BLK4 + pmet_MA-R07162 → Pi + RNA  (cytosol)
   Genes: Mtpap and Papola and Polr1a and Polr1b and Polr1c and Polr1d and Polr1e and Polr2a and Polr2b and Polr2c and Polr2d and Polr2e and Polr2f and Polr2g and Polr2h and Polr2i and Polr2j and Polr2l and Polr3b and Polr3c and Polr3d and Polr3e and Polr3f and Polr3g and Polr3h and Polr3k and Polrmt and Tut7

135. (No6)
   9.2593e-06 prot_Q9D2C6 + 9.2593e-06 prot_O08740 + 9.2593e-06 prot_O35134 + 9.2593e-06 prot_P08775 + 9.2593e-06 prot_P52432 + 9.2593e-06 prot_P59470 + 9.2593e-06 prot_P60898 + 9.2593e-06 prot_P61219 + 9.2593e-06 prot_P62488 + 9.2593e-06 prot_P62876 + 9.2593e-06 prot_P70700 + 9.2593e-06 prot_P97304 + 9.2593e-06 prot_P97760 + 9.2593e-06 prot_Q61183 + 9.2593e-06 prot_Q80UW8 + 9.2593e-06 prot_Q8BKF1 + 9.2593e-06 prot_Q8CFI7 + 9.2593e-06 prot_Q8K202 + 9.2593e-06 prot_Q91WD1 + 9.2593e-06 prot_Q921X6 + 9.2593e-06 prot_Q923G2 + 9.2593e-06 prot_Q9CQZ7 + 9.2593e-06 prot_Q9CZT4 + 9.2593e-06 prot_Q9D0D3 + 9.2593e-06 prot_Q9D483 + 9.2593e-06 prot_Q9D7M8 + 9.2593e-06 prot_B2RX14 + 9.2593e-06 prot_Q8R0C0 + pmet_MA-R07162 → Pi + RNA  (cytosol)
   Genes: Mtpap and Papola and Polr1a and Polr1b and Polr1c and Polr1d and Polr1e and Polr2a and Polr2b and Polr2c and Polr2d and Polr2e and Polr2f and Polr2g and Polr2h and Polr2i and Polr2j and Polr2l and Polr3b and Polr3c and Polr3d and Polr3e and Polr3f and Polr3gl and Polr3h and Polr3k and Polrmt and Tut4

136. (No7)
   9.2593e-06 prot_Q9D2C6 + 9.2593e-06 prot_O08740 + 9.2593e-06 prot_O35134 + 9.2593e-06 prot_P08775 + 9.2593e-06 prot_P52432 + 9.2593e-06 prot_P59470 + 9.2593e-06 prot_P60898 + 9.2593e-06 prot_P61219 + 9.2593e-06 prot_P62488 + 9.2593e-06 prot_P62876 + 9.2593e-06 prot_P70700 + 9.2593e-06 prot_P97304 + 9.2593e-06 prot_P97760 + 9.2593e-06 prot_Q6NXY9 + 9.2593e-06 prot_Q80UW8 + 9.2593e-06 prot_Q8BKF1 + 9.2593e-06 prot_Q8CFI7 + 9.2593e-06 prot_Q8K202 + 9.2593e-06 prot_Q91WD1 + 9.2593e-06 prot_Q921X6 + 9.2593e-06 prot_Q923G2 + 9.2593e-06 prot_Q9CQZ7 + 9.2593e-06 prot_Q9CZT4 + 9.2593e-06 prot_Q9D0D3 + 9.2593e-06 prot_Q9D483 + 9.2593e-06 prot_Q9D7M8 + 9.2593e-06 prot_B2RX14 + 9.2593e-06 prot_Q9WVP6 + pmet_MA-R07162 → Pi + RNA  (cytosol)
   Genes: Mtpap and Papolb and Polr1a and Polr1b and Polr1c and Polr1d and Polr1e and Polr2a and Polr2b and Polr2c and Polr2d and Polr2e and Polr2f and Polr2g and Polr2h and Polr2i and Polr2j and Polr2l and Polr3b and Polr3c and Polr3d and Polr3e and Polr3f and Polr3g and Polr3h and Polr3k and Polrmt and Tut4

137. (No8)
   9.2593e-06 prot_Q9D2C6 + 9.2593e-06 prot_O08740 + 9.2593e-06 prot_O35134 + 9.2593e-06 prot_P08775 + 9.2593e-06 prot_P52432 + 9.2593e-06 prot_P59470 + 9.2593e-06 prot_P60898 + 9.2593e-06 prot_P61219 + 9.2593e-06 prot_P62488 + 9.2593e-06 prot_P62876 + 9.2593e-06 prot_P70700 + 9.2593e-06 prot_P97304 + 9.2593e-06 prot_P97760 + 9.2593e-06 prot_Q80UW8 + 9.2593e-06 prot_Q8BKF1 + 9.2593e-06 prot_Q8CFI7 + 9.2593e-06 prot_Q8K202 + 9.2593e-06 prot_Q8R3F9 + 9.2593e-06 prot_Q91WD1 + 9.2593e-06 prot_Q921X6 + 9.2593e-06 prot_Q923G2 + 9.2593e-06 prot_Q9CQZ7 + 9.2593e-06 prot_Q9CZT4 + 9.2593e-06 prot_Q9D0D3 + 9.2593e-06 prot_Q9D483 + 9.2593e-06 prot_Q9D7M8 + 9.2593e-06 prot_Q8R0C0 + 9.2593e-06 prot_Q9WVP6 + pmet_MA-R07162 → Pi + RNA  (cytosol)
   Genes: Mtpap and Papolb and Polr1a and Polr1b and Polr1c and Polr1d and Polr1e and Polr2a and Polr2b and Polr2c and Polr2d and Polr2e and Polr2f and Polr2g and Polr2h and Polr2i and Polr2j and Polr2l and Polr3b and Polr3c and Polr3d and Polr3e and Polr3f and Polr3gl and Polr3h and Polr3k and Polrmt and Tut1

138. (No9)
   9.2593e-06 prot_Q9D2C6 + 9.2593e-06 prot_O08740 + 9.2593e-06 prot_O35134 + 9.2593e-06 prot_P08775 + 9.2593e-06 prot_P52432 + 9.2593e-06 prot_P59470 + 9.2593e-06 prot_P60898 + 9.2593e-06 prot_P61219 + 9.2593e-06 prot_P62488 + 9.2593e-06 prot_P62876 + 9.2593e-06 prot_P70700 + 9.2593e-06 prot_P97304 + 9.2593e-06 prot_P97760 + 9.2593e-06 prot_Q6NXY9 + 9.2593e-06 prot_Q80UW8 + 9.2593e-06 prot_Q8BKF1 + 9.2593e-06 prot_Q8CFI7 + 9.2593e-06 prot_Q8K202 + 9.2593e-06 prot_Q8R3F9 + 9.2593e-06 prot_Q91WD1 + 9.2593e-06 prot_Q921X6 + 9.2593e-06 prot_Q923G2 + 9.2593e-06 prot_Q9CQZ7 + 9.2593e-06 prot_Q9CZT4 + 9.2593e-06 prot_Q9D0D3 + 9.2593e-06 prot_Q9D483 + 9.2593e-06 prot_Q9D7M8 + 9.2593e-06 prot_Q6PCL9 + pmet_MA-R07162 → Pi + RNA  (cytosol)
   Genes: Mtpap and Papolg and Polr1a and Polr1b and Polr1c and Polr1d and Polr1e and Polr2a and Polr2b and Polr2c and Polr2d and Polr2e and Polr2f and Polr2g and Polr2h and Polr2i and Polr2j and Polr2l and Polr3b and Polr3c and Polr3d and Polr3e and Polr3f and Polr3g and Polr3h and Polr3k and Polrmt and Tut1

139. (No10)
   9.2593e-06 prot_Q9D2C6 + 9.2593e-06 prot_O08740 + 9.2593e-06 prot_O35134 + 9.2593e-06 prot_P08775 + 9.2593e-06 prot_P52432 + 9.2593e-06 prot_P59470 + 9.2593e-06 prot_P60898 + 9.2593e-06 prot_P61219 + 9.2593e-06 prot_P62488 + 9.2593e-06 prot_P62876 + 9.2593e-06 prot_P70700 + 9.2593e-06 prot_P97304 + 9.2593e-06 prot_P97760 + 9.2593e-06 prot_Q61183 + 9.2593e-06 prot_Q80UW8 + 9.2593e-06 prot_Q8BKF1 + 9.2593e-06 prot_Q8CFI7 + 9.2593e-06 prot_Q8K202 + 9.2593e-06 prot_Q91WD1 + 9.2593e-06 prot_Q921X6 + 9.2593e-06 prot_Q923G2 + 9.2593e-06 prot_Q9CQZ7 + 9.2593e-06 prot_Q9CZT4 + 9.2593e-06 prot_Q9D0D3 + 9.2593e-06 prot_Q9D483 + 9.2593e-06 prot_Q9D7M8 + 9.2593e-06 prot_Q8R0C0 + 9.2593e-06 prot_Q5BLK4 + pmet_MA-R07162 → Pi + RNA  (cytosol)
   Genes: Mtpap and Papola and Polr1a and Polr1b and Polr1c and Polr1d and Polr1e and Polr2a and Polr2b and Polr2c and Polr2d and Polr2e and Polr2f and Polr2g and Polr2h and Polr2i and Polr2j and Polr2l and Polr3b and Polr3c and Polr3d and Polr3e and Polr3f and Polr3gl and Polr3h and Polr3k and Polrmt and Tut7

140. (No11)
   9.2593e-06 prot_Q9D2C6 + 9.2593e-06 prot_O08740 + 9.2593e-06 prot_O35134 + 9.2593e-06 prot_P08775 + 9.2593e-06 prot_P52432 + 9.2593e-06 prot_P59470 + 9.2593e-06 prot_P60898 + 9.2593e-06 prot_P61219 + 9.2593e-06 prot_P62488 + 9.2593e-06 prot_P62876 + 9.2593e-06 prot_P70700 + 9.2593e-06 prot_P97304 + 9.2593e-06 prot_P97760 + 9.2593e-06 prot_Q6NXY9 + 9.2593e-06 prot_Q80UW8 + 9.2593e-06 prot_Q8BKF1 + 9.2593e-06 prot_Q8CFI7 + 9.2593e-06 prot_Q8K202 + 9.2593e-06 prot_Q91WD1 + 9.2593e-06 prot_Q921X6 + 9.2593e-06 prot_Q923G2 + 9.2593e-06 prot_Q9CQZ7 + 9.2593e-06 prot_Q9CZT4 + 9.2593e-06 prot_Q9D0D3 + 9.2593e-06 prot_Q9D483 + 9.2593e-06 prot_Q9D7M8 + 9.2593e-06 prot_Q9WVP6 + 9.2593e-06 prot_Q5BLK4 + pmet_MA-R07162 → Pi + RNA  (cytosol)
   Genes: Mtpap and Papolb and Polr1a and Polr1b and Polr1c and Polr1d and Polr1e and Polr2a and Polr2b and Polr2c and Polr2d and Polr2e and Polr2f and Polr2g and Polr2h and Polr2i and Polr2j and Polr2l and Polr3b and Polr3c and Polr3d and Polr3e and Polr3f and Polr3g and Polr3h and Polr3k and Polrmt and Tut7

141. (No12)
   9.2593e-06 prot_Q9D2C6 + 9.2593e-06 prot_O08740 + 9.2593e-06 prot_O35134 + 9.2593e-06 prot_P08775 + 9.2593e-06 prot_P52432 + 9.2593e-06 prot_P59470 + 9.2593e-06 prot_P60898 + 9.2593e-06 prot_P61219 + 9.2593e-06 prot_P62488 + 9.2593e-06 prot_P62876 + 9.2593e-06 prot_P70700 + 9.2593e-06 prot_P97304 + 9.2593e-06 prot_P97760 + 9.2593e-06 prot_Q80UW8 + 9.2593e-06 prot_Q8BKF1 + 9.2593e-06 prot_Q8CFI7 + 9.2593e-06 prot_Q8K202 + 9.2593e-06 prot_Q91WD1 + 9.2593e-06 prot_Q921X6 + 9.2593e-06 prot_Q923G2 + 9.2593e-06 prot_Q9CQZ7 + 9.2593e-06 prot_Q9CZT4 + 9.2593e-06 prot_Q9D0D3 + 9.2593e-06 prot_Q9D483 + 9.2593e-06 prot_Q9D7M8 + 9.2593e-06 prot_B2RX14 + 9.2593e-06 prot_Q8R0C0 + 9.2593e-06 prot_Q9WVP6 + pmet_MA-R07162 → Pi + RNA  (cytosol)
   Genes: Mtpap and Papolb and Polr1a and Polr1b and Polr1c and Polr1d and Polr1e and Polr2a and Polr2b and Polr2c and Polr2d and Polr2e and Polr2f and Polr2g and Polr2h and Polr2i and Polr2j and Polr2l and Polr3b and Polr3c and Polr3d and Polr3e and Polr3f and Polr3gl and Polr3h and Polr3k and Polrmt and Tut4

142. (No13)
   9.2593e-06 prot_Q9D2C6 + 9.2593e-06 prot_O08740 + 9.2593e-06 prot_O35134 + 9.2593e-06 prot_P08775 + 9.2593e-06 prot_P52432 + 9.2593e-06 prot_P59470 + 9.2593e-06 prot_P60898 + 9.2593e-06 prot_P61219 + 9.2593e-06 prot_P62488 + 9.2593e-06 prot_P62876 + 9.2593e-06 prot_P70700 + 9.2593e-06 prot_P97304 + 9.2593e-06 prot_P97760 + 9.2593e-06 prot_Q6NXY9 + 9.2593e-06 prot_Q80UW8 + 9.2593e-06 prot_Q8BKF1 + 9.2593e-06 prot_Q8CFI7 + 9.2593e-06 prot_Q8K202 + 9.2593e-06 prot_Q91WD1 + 9.2593e-06 prot_Q921X6 + 9.2593e-06 prot_Q923G2 + 9.2593e-06 prot_Q9CQZ7 + 9.2593e-06 prot_Q9CZT4 + 9.2593e-06 prot_Q9D0D3 + 9.2593e-06 prot_Q9D483 + 9.2593e-06 prot_Q9D7M8 + 9.2593e-06 prot_B2RX14 + 9.2593e-06 prot_Q6PCL9 + pmet_MA-R07162 → Pi + RNA  (cytosol)
   Genes: Mtpap and Papolg and Polr1a and Polr1b and Polr1c and Polr1d and Polr1e and Polr2a and Polr2b and Polr2c and Polr2d and Polr2e and Polr2f and Polr2g and Polr2h and Polr2i and Polr2j and Polr2l and Polr3b and Polr3c and Polr3d and Polr3e and Polr3f and Polr3g and Polr3h and Polr3k and Polrmt and Tut4

143. (No14)
   9.2593e-06 prot_Q9D2C6 + 9.2593e-06 prot_O08740 + 9.2593e-06 prot_O35134 + 9.2593e-06 prot_P08775 + 9.2593e-06 prot_P52432 + 9.2593e-06 prot_P59470 + 9.2593e-06 prot_P60898 + 9.2593e-06 prot_P61219 + 9.2593e-06 prot_P62488 + 9.2593e-06 prot_P62876 + 9.2593e-06 prot_P70700 + 9.2593e-06 prot_P97304 + 9.2593e-06 prot_P97760 + 9.2593e-06 prot_Q80UW8 + 9.2593e-06 prot_Q8BKF1 + 9.2593e-06 prot_Q8CFI7 + 9.2593e-06 prot_Q8K202 + 9.2593e-06 prot_Q8R3F9 + 9.2593e-06 prot_Q91WD1 + 9.2593e-06 prot_Q921X6 + 9.2593e-06 prot_Q923G2 + 9.2593e-06 prot_Q9CQZ7 + 9.2593e-06 prot_Q9CZT4 + 9.2593e-06 prot_Q9D0D3 + 9.2593e-06 prot_Q9D483 + 9.2593e-06 prot_Q9D7M8 + 9.2593e-06 prot_Q8R0C0 + 9.2593e-06 prot_Q6PCL9 + pmet_MA-R07162 → Pi + RNA  (cytosol)
   Genes: Mtpap and Papolg and Polr1a and Polr1b and Polr1c and Polr1d and Polr1e and Polr2a and Polr2b and Polr2c and Polr2d and Polr2e and Polr2f and Polr2g and Polr2h and Polr2i and Polr2j and Polr2l and Polr3b and Polr3c and Polr3d and Polr3e and Polr3f and Polr3gl and Polr3h and Polr3k and Polrmt and Tut1